De Novo Triacylglycerol Biosynthesis TG(14:0/14:0/20:4(8Z,11Z,14Z,17Z)) (SMP0085450, PW086469)

Organism: Caenorhabditis elegans
Category: Metabolic

Description:
A triglyceride (TG, triacylglycerol, TAG, or triacylglyceride) is an ester derived from glycerol and three fatty acids. Triglycerides are the main constituents of body fat in humans and other animals, as well as vegetable fat (Wikipedia). De novo biosynthesis of triglycerides is also known as the phosphatidic acid pathway. All membrane-localized enzymes are coloured dark green in the image. First, dihydroxyacetone phosphate (or glycerone phosphate) from glycolysis is used by the cytoplasmic enzyme glycerol-3-phosphate dehydrogenase [NAD(+)] to synthesize sn-glycerol 3-phosphate. Second, the mitochondrial outer membrane enzyme glycerol-3-phosphate acyltransferase esterifies an acyl-group to the sn-1 position of sn-glycerol 3-phosphate to form 1-acyl-sn-glycerol 3-phosphate (lysophosphatidic acid or LPA). The next three steps are localized to the endoplasmic reticulum membrane. The enzyme 1-acyl-sn-glycerol-3-phosphate acyltransferase converts LPA into phosphatidic acid (1,2-diacyl-sn-glycerol 3-phosphate) by esterifying an acyl-group to the sn-2 position of the glycerol backbone. Next, phosphatidate phosphatase catalyzes the conversion of phosphatidic acid into diacylglycerol. Last, the enzyme diacylglycerol O-acyltransferase synthesizes triacylglycerol from diacylglycerol and a fatty acyl-CoA.

Steps:
1. NADH + Dihydroxyacetone phosphate + Hydrogen Ion => NAD + Glycerol 3-phosphate; enzyme: Glycerol-3-phosphate dehydrogenase [NAD(+)], cytoplasmic (gpdh-2)
2. Tetradecanoyl-CoA + Glycerol 3-phosphate => Coenzyme A + LPA(14:0/0:0); enzyme: Probable glycerol-3-phosphate acyltransferase, mitochondrial (acl-6)
3. Transport: LPA(14:0/0:0) [Mitochondrial Outer Membrane] => LPA(14:0/0:0) [Endoplasmic Reticulum Membrane]
4. LPA(14:0/0:0) + Tetradecanoyl-CoA => Coenzyme A + PA(14:0/14:0); enzyme: Putative 1-acyl-sn-glycerol-3-phosphate acyltransferase acl-1 (acl-1)
5. PA(14:0/14:0) + Water => DG(14:0/14:0/0:0) + Phosphate; enzyme: LiPIN (Mammalian lipodystrophy associated) homolog (lpin-1)
6. DG(14:0/14:0/0:0) + Eicosatetraenoyl-CoA => Coenzyme A + TG(14:0/14:0/20:4(8Z,11Z,14Z,17Z)); enzyme: O-acyltransferase (mboa-2)

Linked pathways:
Glycolysis via Dihydroxyacetone phosphate

Proteins:
Probable glycerol-3-phosphate dehydrogenase 2 (gpdh-2, P34517); O-acyltransferase (mboa-2, Q9NCE1); LiPIN (Mammalian lipodystrophy associated) homolog (lpin-1, Q9XXT5); Putative 1-acyl-sn-glycerol-3-phosphate acyltransferase acl-1 (acl-1, Q93841); Probable glycerol-3-phosphate acyltransferase, mitochondrial (acl-6, Q22949)

Metabolites:
Coenzyme A; DG(14:0/14:0/0:0); Dihydroxyacetone phosphate; Eicosatetraenoyl-CoA; Glycerol 3-phosphate; Hydrogen Ion; LPA(14:0/0:0); NAD; NADH; PA(14:0/14:0); Phosphate; TG(14:0/14:0/20:4(8Z,11Z,14Z,17Z)); Tetradecanoyl-CoA; Water